formate to nitrite electron transfer in an organism or community that the file does not name
Subsystem of GCF_000154205.1_ASM15420v1_genomic (zimmmermann-kogadeeva-group/GEMsembler), a genome-scale metabolic model of an organism or community that the file does not name. It holds 3 reactions and 1 gene.

- 8 H+ + Nitrite + 6 Cytochrome c2+ -> 2 H2O + NH3 + 6 Cytochrome c3+ in the cytosol. ammonia:ferricytochrome-c oxidoreductase (EC 1.7.2.2), encoded by NZ_DS362249.1_201918_200446.
- 2 H+ [cytosol] + Nitrite [cytosol] + 3 methymenaquinol 7 [extracellular space] -> 2 H2O [cytosol] + NH3 [cytosol] + 3 methylmenaquinone 7 [extracellular space]. Nitrite Reductase (EC 1.7.2.2), encoded by NZ_DS362249.1_201918_200446.
- 2 H+ [cytosol] + Nitrite [cytosol] + 3 mql7 [extracellular space] -> 2 H2O [cytosol] + NH3 [cytosol] + 3 Menaquinone 7 [extracellular space]. Nitrite Reductase (EC 1.7.2.2), encoded by NZ_DS362249.1_201918_200446.